Lipopolysaccharide Biosynthesis / Recycling in an organism or community that the file does not name
Subsystem of E_limosum (behzadk/ParaGEM), a genome-scale metabolic model of an organism or community that the file does not name. It holds 4 reactions.
The model file names no subsystems; reactions are grouped by the subsystem or pathway that their identifiers have in BiGG, VMH, KEGG or MetaCyc, so a group may be only a fragment of its pathway.

- Undecaprenyl phosphate + UDPgalactose → UMP + Undecaprenyl-diphosphate-galactose in the cytosol. Galactosyltransferase LPS O antigen biosynthesis, no gene assigned.
- DTDP-L-rhamnose + Undecaprenyl-diphosphate-galactose → DTDP + H+ + Undecaprenyl-diphosphate-galactose-rhamnose in the cytosol. Rhamnosyl transferase LPS O antigen biosynthesis, no gene assigned.
- GDP-D-mannose + Undecaprenyl-diphosphate-galactose-rhamnose → GDP + H+ + Undecaprenyl-diphosphate-galactose-rhamnose-mannose in the cytosol. Mannosyl transferase LPS O antigen biosynthesis, no gene assigned.
- Undecaprenyl-diphosphate-galactose-rhamnose-mannose + CDP-abequose → CDP + H+ + Undecaprenyl diphosphate galactose-rhamnose-mannose-abequose in the cytosol. Abequosyl transferase LPS O antigen biosynthesis, no gene assigned.